Sulfur metabolism in Enterobacter hormaechei YT2
Subsystem of AGORA2 Enterobacter hormaechei YT2, a genome-scale metabolic model of Enterobacter hormaechei YT2, version 2.01. It holds 8 reactions and 10 genes.

1. Adenosine phosphosulfate reductase (Menaquinol) (APSRmq), EC 1.8.4.8
   Menaquinol 8 + Phosphoadenosine phosphosulfate → 2 H+ + Menaquinone 8 + adenosine 3,5-bismonophosphate(4-) + Sulfite  (cytosol)
   Genes: 1259823.3.302_12.peg

2. sulfite reductase (NADPH2) (SULRi), EC 1.8.1.2
   5 H+ + 3 NADPH + Sulfite → 3 H2O + Hydrogen sulfide + 3 NADP+  (cytosol)
   Genes: 1259823.3.300_15.peg or 1259823.3.301_14.peg

3. Thiosulfate Sulfurtransferase (THSFST), EC 2.8.1.1
   hydrogen cyanide + thiosulfate(2-) ⇌ H+ + Sulfite + thiocyanate  (cytosol)
   Genes: g.25881.CDS.3586

4. Sulfate adenyltransferase (SADT2), EC 2.7.7.4
   ATP + GTP + H2O + sulfate → 5-adenylyl sulfate(2-) + GDP + phosphate + Diphosphate  (cytosol)
   Genes: 1259823.3.peg.305 or 1259823.3.peg.306

5. Taurine dioxygenase (TAUDO), EC 1.14.11.17
   2-Oxoglutarate + O2 + Taurine → Aminoacetaldehyde + CO2 + H+ + Sulfite + Succinate  (cytosol)
   Genes: g.25881.CDS.2417

6. FMN-dependent monooxygenase taurine (TFMO2)
   Reduced FMN + O2 + Taurine → Aminoacetaldehyde + FMN + H2O + H+ + Sulfite  (cytosol)
   Genes: g.25881.CDS.3558

7. AMP,sulfite:thioredoxin-disulfide oxidoreductase(adenosine-5-phosphosulfate-forming) (PAAMOR), EC 1.8.4.10
   H2O + Phosphoadenosine phosphosulfate + Reduced thioredoxin → AMP + 2 H+ + phosphate + Sulfite + Oxidized thioredoxin  (cytosol)
   Genes: g.25881.CDS.45

8. Thioredoxin reductase (EC 1.8.1.9) (TRDRr)
   H+ + NADPH + Oxidized thioredoxin ⇌ NADP+ + Reduced thioredoxin  (cytosol)
   Genes: g.25881.CDS.3179

Genes: 1259823.3.302_12.peg, g.25881.CDS.45, 1259823.3.peg.305, 1259823.3.peg.306, 1259823.3.300_15.peg, 1259823.3.301_14.peg, g.25881.CDS.2417, g.25881.CDS.3558, g.25881.CDS.3586, g.25881.CDS.3179